Lactobacillus plantarum strain NL42 (Tjmoutinho/Lactobacillus): Pantothenate and CoA biosynthesis
Organism: Lactiplantibacillus plantarum
11 reactions and 9 genes.
The model file names no subsystems; reactions are grouped by the subsystem or pathway that their identifiers have in BiGG, VMH, KEGG or MetaCyc, so a group may be only a fragment of its pathway.

reaction | equation | compartment | EC | gene rule | PMID
rxn12510_c: ATP:pantothenate 4'-phosphotransferase | ATP + PAN ⇌ ADP + H+ + 4-phosphopantothenate | cytosol | 2.7.1.33 | 1590_._146_._peg_._724 or 1590_._146_._peg_._724 | -
rxn09177_c: (R)-4'-Phosphopantothenate:L-cysteine ligase | CTP + L-Cysteine + 4-phosphopantothenate → PPi + CMP + 2 H+ + (R)-4'-Phosphopantothenoyl-L-cysteine | cytosol | 6.3.2.5 | 1590_._146_._peg_._1347 | -
rxn03047_c: ATP:pantothenate 4'-phosphotransferase | ATP + N-Pantothenoylcysteine ⇌ ADP + H+ + (R)-4'-Phosphopantothenoyl-L-cysteine | cytosol | 2.7.1.33 | 1590_._146_._peg_._724 | -
rxn02341_c: N-[(R)-4'-Phosphopantothenoyl]-L-cysteine carboxy-lyase | H+ + (R)-4'-Phosphopantothenoyl-L-cysteine → CO2 + Phosphopantetheine | cytosol | 4.1.1.36 | 1590_._146_._peg_._1347 and 1590_._146_._peg_._1347 | -
rxn02175_c: ATP:pantetheine-4'-phosphate adenylyltransferase | ATP + Phosphopantetheine ⇌ PPi + Dephospho-CoA | cytosol | 2.7.7.3 | 1590_._146_._peg_._1833 | -
rxn00100_c: ATP:dephospho-CoA 3'-phosphotransferase | ATP + Dephospho-CoA → ADP + CoA + H+ | cytosol | 2.7.1.24 | 1590_._146_._peg_._1254 | -
rxn02128_c: ATP:pantothenate 4'-phosphotransferase | ATP + Pantetheine ⇌ ADP + H+ + Phosphopantetheine | cytosol | 2.7.1.33, 2.7.1.34 | 1590_._146_._peg_._724 | -
rxn06022_c: [Acyl-carrier-protein] 4'-pantetheine-phosphohydrolase | 2 H+ + Phosphopantetheine + apo-ACP → H2O + ACP | cytosol | 3.1.4.14 | - | -
rxn12512_c: (R)-4'-Phosphopantothenate:L-cysteine ligase | ATP + L-Cysteine + 4-phosphopantothenate → PPi + AMP + 2 H+ + (R)-4'-Phosphopantothenoyl-L-cysteine | cytosol | 6.3.2.5, 6.3.2.51 | 1590_._146_._peg_._1347 | -
rxn01790_c: (R)-Pantoate:NADP+ 2-oxidoreductase | NADP + Pantoate ⇌ NADPH + H+ + 2-Dehydropantoate | cytosol | 1.1.1.169 | (1590_._146_._peg_._2191 or 1590_._146_._peg_._2192 or 1590_._146_._peg_._2393 or 1590_._146_._peg_._324) or (1590_._146_._peg_._2191 or 1590_._146_._peg_._2192 or 1590_._146_._peg_._2393 or 1590_._146_._peg_._324) | -
rxn00912_c: 5,10-Methylenetetrahydrofolate:3-methyl-2-oxobutanoate hydroxymethyltransferase | H2O + 3-Methyl-2-oxobutanoate + 5-10-Methylenetetrahydrofolate ⇌ Tetrahydrofolate + 2-Dehydropantoate | cytosol | 2.1.2.11 | 1590_._146_._peg_._2331 | -